Monoterpenoid biosynthesis in Faucicola osloensis
Subsystem of 34062.31 (emmamglass/PATHGENN), a genome-scale metabolic model of Faucicola osloensis. It holds 3 reactions and 1 gene.
The model file names no subsystems; reactions are grouped by the subsystem or pathway that their identifiers have in BiGG, VMH, KEGG or MetaCyc, so a group may be only a fragment of its pathway.

1. (-)-Limonene,NADPH:oxygen oxidoreductase (6-hydroxylating), EC 1.14.13.48
   Limonene + NADPH + O2 + H+ -> (-)-trans-Carveol + H2O + NADP  (cytosol)
   Genes: ag:AAC25032

2. Carveol Dehydrogenase, EC 1.1.1.243
   NADP + (-)-trans-Carveol <-> Carvol + NADPH + H+  (cytosol)
   Genes: ag:AAC25032

3. (-)-Limonene,NADPH:oxygen oxidoreductase (7-hydroxylating), EC 1.14.13.49
   NADPH + O2 + H+ + Limonene -> Perillyl alcohol + H2O + NADP  (cytosol)
   Genes: ag:AAC25032